Model Exported from COBRA Toolbox (emilpaulitz/PCM): MetaCyc:salicylate biosynthesis I
Organism: Arabidopsis thaliana
4 reactions and 2 genes.

1. chorismate hydroxymutase (R01717_EXP_1), EC 5.4.4.2
   2 H+, proton + Chorismate + 2.85024 prot_Q9M9V6 → Isochorismate  (chloroplast)
   Genes: ICS2 [At1g18870]

2. chorismate hydroxymutase (reversible) (R01717_REV_EXP_1), EC 5.4.4.2
   Isochorismate + 9.62747 prot_Q9M9V6 → 2 H+, proton + Chorismate  (chloroplast)
   Genes: ICS2 [At1g18870]

3. chorismate hydroxymutase (R01717_EXP_2), EC 5.4.4.2
   2 H+, proton + Chorismate + 2.85887 prot_Q9S7H8 → Isochorismate  (chloroplast)
   Genes: EDS16 [At1g74710]

4. chorismate hydroxymutase (reversible) (R01717_REV_EXP_2), EC 5.4.4.2
   Isochorismate + 9.65664 prot_Q9S7H8 → 2 H+, proton + Chorismate  (chloroplast)
   Genes: EDS16 [At1g74710]

Genes: ICS2, EDS16